One subsystem of AGORA 1.03 Serratia liquefaciens ATCC 27592, a genome-scale metabolic model of Serratia liquefaciens ATCC 27592: 6 reactions and 9 genes.

1. Propanoate:CoA ligase (AMP-forming) irreversible
   ATP + proton + propionate -> Propinol adenylate + Diphosphate  (cytosol)
   Genes: g.210587.CDS.401

2. Propinol Adenylate:Coa Ligase (AMP-Forming) Ec:6.2.1.17 Ec:6.2.1.1
   Propinol adenylate + Coenzyme A <-> AMP + proton + Propanoyl-CoA  (cytosol)
   Genes: g.210587.CDS.401

3. D-Glyceraldehyde:NAD+ Oxidoreductase Ec:1.2.1.3
   D-Glyceraldehyde + Water + Nicotinamide adenine dinucleotide <-> D-glycerate + 2 proton + Nicotinamide adenine dinucleotide - reduced  (cytosol)
   Genes: g.210587.CDS.2721 or g.210587.CDS.2808 or g.210587.CDS.2797 or g.210587.CDS.4521

4. ATP:(R)-Glycerate 3-Phosphotransferase Ec:2.7.1.31
   ATP + D-glycerate -> 3-Phospho-D-glycerate + ADP + proton  (cytosol)
   Genes: g.210587.CDS.1042 or (g.210587.CDS.2004 or g.210587.CDS.2450)

5. Isocitrate:NADP+ Oxidoreductase (Decarboxylating) Ec:1.1.1.42
   Isocitrate + Nicotinamide adenine dinucleotide phosphate <-> oxalatosuccinate(3-) + proton + Nicotinamide adenine dinucleotide phosphate - reduced  (cytosol)
   Genes: g.210587.CDS.2652

6. Oxalosuccinate:NADP+ Oxidoreductase (Decarboxylating) Ec:1.1.1.42
   oxalatosuccinate(3-) + proton -> 2-Oxoglutarate + carbon dioxide  (cytosol)
   Genes: g.210587.CDS.2652

Genes: g.210587.CDS.2652, g.210587.CDS.401, g.210587.CDS.1042, g.210587.CDS.2004, g.210587.CDS.2450, g.210587.CDS.2721, g.210587.CDS.2808, g.210587.CDS.2797, g.210587.CDS.4521

Subsystem: Unassigned